AGORA2 Dorea formicigenerans 4 6 53AFAA: Fructose and mannose metabolism
Organism: Dorea formicigenerans 4 6 53AFAA
12 reactions and 19 genes.

1. ATP:erythritol 4-phosphotransferase
   ATP + Erythritol ⇌ ADP + D-Erythritol 4-phosphate  (cytosol)
   Genes: HMPREF9457_RS13740 or WP_005341022.1

2. D-Fructose 1-Phosphate D-Glyceraldehyde-3-Phosphate-Lyase, EC 4.1.2.13
   D-Fructose 1-phosphate ⇌ Dihydroxyacetone phosphate + D-Glyceraldehyde  (cytosol)
   Genes: HMPREF9457_RS06965
   Rhea 30854; KEGG R02568; MetaNetX MNXR99460

3. Triokinase, EC 2.7.1.28
   ATP + D-Glyceraldehyde → ADP + Glyceraldehyde 3-phosphate + proton  (cytosol)
   Genes: HMPREF9457_RS01005 or WP_005336462.1
   KEGG R01059; MetaNetX MNXR104940

4. Fructose-2, 6-Bisphosphate 2-Phosphatase, EC 3.1.3.46
   beta-D-fructofuranose 2,6-bisphosphate(4-) + Water → D-Fructose 6-phosphate + hydrogenphosphate  (cytosol)
   Genes: HMPREF9457_RS06890
   KEGG R02731; MetaNetX MNXR99466

5. ADP:D-fructose-6-phosphate 1-phosphotransferase
   ADP + D-Fructose 6-phosphate ⇌ AMP + D-Fructose 1,6-bisphosphate + proton  (cytosol)
   Genes: WP_005337989.1 or WP_005338548.1 or HMPREF9457_RS06805 or HMPREF9457_RS05330

6. mannose-1-phosphate guanylyltransferase, EC 2.7.7.13
   GTP + proton + D-Mannose 1-phosphate → GDP-alpha-D-mannose(2-) + Diphosphate  (cytosol)
   Genes: WP_005336354.1 or WP_005336354.1
   Rhea 15232; KEGG R00885; MetaNetX MNXR101375

7. mannitol:NAD+ 1-oxidoreductase
   D-Mannitol + Nicotinamide adenine dinucleotide ⇌ proton + D-Mannose + Nicotinamide adenine dinucleotide - reduced  (cytosol)
   Genes: WP_005340841.1 or WP_005339176.1

8. Phosphomannomutase, EC 5.4.2.8
   D-Mannose 1-phosphate ⇌ D-Mannose 6-phosphate  (cytosol)
   Genes: HMPREF9457_RS09380
   Rhea 11143; KEGG R01818; MetaNetX MNXR101729

9. rhamnulokinase, EC 2.7.1.5
   ATP + L-Rhamnulose → ADP + proton + L-Rhamnulose 1-phosphate  (cytosol)
   Genes: HMPREF9457_RS05460
   MetaNetX MNXR4631

10. salicylaldehyde:NAD+ oxidoreductase
   Water + Nicotinamide adenine dinucleotide + Salicylaldehyde ⇌ 2 proton + Nicotinamide adenine dinucleotide - reduced + Salicylic acid, o-Hydroxybenzoic acid  (cytosol)
   Genes: WP_005336202.1 or HMPREF9457_RS00200

11. xylose isomerase, EC 5.3.1.5
   D-glucose ⇌ D-Fructose  (cytosol)
   Genes: HMPREF9457_RS03880 or WP_005337477.1
   MetaNetX MNXR93649

12. Hexokinase (D-Fructose:ATP), EC 2.7.1.1, 2.7.1.4
   ATP + D-Fructose → ADP + D-Fructose 6-phosphate + proton  (cytosol)
   KEGG R00867; MetaNetX MNXR100614